One subsystem of 997 (emmaatlls/git_repository_emma), a genome-scale metabolic model of an organism or community that the file does not name: 15 reactions and 17 genes.
The model file names no subsystems; reactions are grouped by the subsystem or pathway that their identifiers have in BiGG, VMH, KEGG or MetaCyc, so a group may be only a fragment of its pathway.

1. Murein polymerizing transglycosylase
   2 Undecaprenyl-diphospho-N-acetylmuramoyl-(N-acetylglucosamine)-L-ala-D-glu-meso-2,6-diaminopimeloyl-D-ala-D-ala [cytosol] → 2 H+ [cytosol] + Two linked disacharide pentapeptide murein units (uncrosslinked, middle of chain) [periplasm] + 2 Undecaprenyl diphosphate [cytosol]
   Genes: HOBPFJ_00268 or HOBPFJ_03792 or (HOBPFJ_00268 and HOBPFJ_03059) or (HOBPFJ_00268 and HOBPFJ_03792) or (HOBPFJ_00268 and HOBPFJ_03059 and HOBPFJ_03792) or (HOBPFJ_02878 and HOBPFJ_04559 and HOBPFJ_04740) or (HOBPFJ_03451 and HOBPFJ_04559 and HOBPFJ_04740) or (HOBPFJ_03792 and HOBPFJ_04559 and HOBPFJ_04740) or (HOBPFJ_04201 and HOBPFJ_04559 and HOBPFJ_04740)

2. Murein crosslinking transpeptidase 1A:(A2pm->D-ala) (periplasm)
   Two linked disacharide pentapeptide murein units (uncrosslinked, middle of chain) → D-Alanine + Two disacharide linked murein units, pentapeptide crosslinked tetrapeptide (A2pm->D-ala) (middle of chain)  (periplasm)
   Genes: HOBPFJ_00261 or HOBPFJ_02878 or HOBPFJ_03060 or HOBPFJ_04201 or HOBPFJ_04735

3. Murein D,D-carboxypeptidase (murein5px4p) (periplasm), EC 3.4.16.4
   H2O + Two disacharide linked murein units, pentapeptide crosslinked tetrapeptide (A2pm->D-ala) (middle of chain) → D-Alanine + Two disacharide linked murein units, tetrapeptide corsslinked tetrapeptide (A2pm->D-ala) (middle of chain)  (periplasm)
   Genes: HOBPFJ_01299 or HOBPFJ_02276 or HOBPFJ_03056 or HOBPFJ_04814

4. Murein L,D-carboxypeptidase (murein5px4p) (periplasm), EC 3.4.17.13
   H2O + Two disacharide linked murein units, pentapeptide crosslinked tetrapeptide (A2pm->D-ala) (middle of chain) → D-Alanyl-D-alanine + Two disacharide linked murein units, tripeptide crosslinked tetrapeptide (A2pm->D-ala) (middle of chain)  (periplasm)
   Genes: HOBPFJ_00582 or HOBPFJ_05461

5. Murein crosslinking transpeptidase 1B:(A2pm->A2pm) (periplasm)
   Two linked disacharide pentapeptide murein units (uncrosslinked, middle of chain) → D-Alanyl-D-alanine + Two disacharide linked murein units, pentapeptide corsslinked tripeptide (A2pm->A2pm) (middle of chain)  (periplasm)
   Genes: HOBPFJ_00582 or HOBPFJ_02878 or HOBPFJ_04201

6. Murein L,D-carboxypeptidase (murein5px3p) (periplasm), EC 3.4.17.13
   H2O + Two disacharide linked murein units, pentapeptide corsslinked tripeptide (A2pm->A2pm) (middle of chain) → D-Alanyl-D-alanine + Two disacharide linked murein units, tripeptide crosslinked tripeptide (A2pm->A2pm) (middle of chain)  (periplasm)
   Genes: HOBPFJ_00582 or HOBPFJ_05461

7. Murein D,D-carboxypeptidase (murein5p5p) (periplasm), EC 3.4.16.4
   H2O + Two linked disacharide pentapeptide murein units (uncrosslinked, middle of chain) → D-Alanine + Two linked disacharide pentapeptide and tetrapeptide murein units (uncrosslinked, middle of chain)  (periplasm)
   Genes: HOBPFJ_01299 or HOBPFJ_02276 or HOBPFJ_03056 or HOBPFJ_04814

8. Murein D,D-carboxypeptidase (murein5p4p) (periplasm), EC 3.4.16.4
   H2O + Two linked disacharide pentapeptide and tetrapeptide murein units (uncrosslinked, middle of chain) → D-Alanine + Two linked disacharide tetrapeptide murein units (uncrosslinked, middle of chain)  (periplasm)
   Genes: HOBPFJ_01299 or HOBPFJ_02276 or HOBPFJ_03056 or HOBPFJ_04814

9. Murein L,D-carboxypeptidase (murein4p4p) (periplasm), EC 3.4.17.13
   H2O + Two linked disacharide tetrapeptide murein units (uncrosslinked, middle of chain) → D-Alanine + Two linked disacharide tetrapeptide and tripeptide murein units (uncrosslinked, middle of chain)  (periplasm)
   Genes: HOBPFJ_00582 or HOBPFJ_05461

10. Murein L,D-carboxypeptidase (murein4p3p) (periplasm), EC 3.4.17.13
   H2O + Two linked disacharide tetrapeptide and tripeptide murein units (uncrosslinked, middle of chain) → D-Alanine + Two linked disacharide tripeptide murein units (uncrosslinked, middle of chain)  (periplasm)
   Genes: HOBPFJ_00582 or HOBPFJ_05461

11. Murein L,D-carboxypeptidase (murein5p5p) (periplasm), EC 3.4.17.13
   H2O + Two linked disacharide pentapeptide murein units (uncrosslinked, middle of chain) → D-Alanyl-D-alanine + Two linked disacharide pentapeptide and tripeptide murein units (uncrosslinked, middle of chain)  (periplasm)
   Genes: HOBPFJ_00582 or HOBPFJ_05461

12. Murein D,D-carboxypeptidase (murein5p3p) (periplasm), EC 3.4.16.4
   H2O + Two linked disacharide pentapeptide and tripeptide murein units (uncrosslinked, middle of chain) → D-Alanine + Two linked disacharide tetrapeptide and tripeptide murein units (uncrosslinked, middle of chain)  (periplasm)
   Genes: HOBPFJ_01299 or HOBPFJ_02276 or HOBPFJ_03056 or HOBPFJ_04814

13. Murein polymerizing transglycosylase 2 (three linked units)
   Two linked disacharide pentapeptide murein units (uncrosslinked, middle of chain) [periplasm] + Undecaprenyl-diphospho-N-acetylmuramoyl-(N-acetylglucosamine)-L-ala-D-glu-meso-2,6-diaminopimeloyl-D-ala-D-ala [cytosol] → H+ [cytosol] + Three linked disacharide pentapeptide murein units (uncrosslinked, middle of chain) [periplasm] + Undecaprenyl diphosphate [cytosol]
   Genes: HOBPFJ_00268 or HOBPFJ_03792 or (HOBPFJ_00268 and HOBPFJ_03059) or (HOBPFJ_00268 and HOBPFJ_03792) or (HOBPFJ_00268 and HOBPFJ_03059 and HOBPFJ_03792) or (HOBPFJ_02878 and HOBPFJ_04559 and HOBPFJ_04740) or (HOBPFJ_03451 and HOBPFJ_04559 and HOBPFJ_04740) or (HOBPFJ_03792 and HOBPFJ_04559 and HOBPFJ_04740) or (HOBPFJ_04201 and HOBPFJ_04559 and HOBPFJ_04740)

14. Murein crosslinking transpeptidase 1A:(A2pm->D-ala) (periplasm)
   Three linked disacharide pentapeptide murein units (uncrosslinked, middle of chain) → 2 D-Alanine + Three disacharide linked murein units (pentapeptide crosslinked tetrapeptide (A2pm->D-ala) tetrapeptide corsslinked tetrapeptide (A2pm->D-ala)) (middle of chain)  (periplasm)
   Genes: HOBPFJ_00261 or HOBPFJ_02878 or HOBPFJ_04201 or HOBPFJ_04735

15. Murein D,D-carboxypeptidase (murein5px4px4p) (periplasm), EC 3.4.16.4
   H2O + Three disacharide linked murein units (pentapeptide crosslinked tetrapeptide (A2pm->D-ala) tetrapeptide corsslinked tetrapeptide (A2pm->D-ala)) (middle of chain) → D-Alanine + Three disacharide linked murein units (tetrapeptide crosslinked tetrapeptide (A2pm->D-ala) & tetrapeptide corsslinked tetrapeptide (A2pm->D-ala)) (middle of chain)  (periplasm)
   Genes: HOBPFJ_01299 or HOBPFJ_02276 or HOBPFJ_03056 or HOBPFJ_04814

Genes: HOBPFJ_00261, HOBPFJ_02878, HOBPFJ_03060, HOBPFJ_04201, HOBPFJ_04735, HOBPFJ_00582, HOBPFJ_01299, HOBPFJ_02276, HOBPFJ_03056, HOBPFJ_04814, HOBPFJ_05461, HOBPFJ_00268, HOBPFJ_03792, HOBPFJ_03059, HOBPFJ_04559, HOBPFJ_04740, HOBPFJ_03451

Subsystem: Murein Biosynthesis